2026724.0 (lanl/friendlyNets): Glycerophospholipid metabolism
Organism: Chloroflexota bacterium
4 reactions and 3 genes.
The model file names no subsystems; reactions are grouped by the subsystem or pathway that their identifiers have in BiGG, VMH, KEGG or MetaCyc, so a group may be only a fragment of its pathway.

1. sn-Glycero-3-phosphocholine glycerophosphohydrolase, EC 3.1.4.2, 3.1.4.46
   Glycerophosphocholine + H2O => Choline + H+ + Glycerol-3-phosphate  (cytosol)
   Genes: UCD98855.1

2. sn-Glycerol-3-phosphate:(acceptor) 2-oxidoreductase, EC 1.1.5.3, 1.1.99.5
   FAD + H+ + Glycerol-3-phosphate <=> Glycerone-phosphate + FADH2  (cytosol)
   Genes: UCD99564.1 or UCD98451.1

3. CTP:sn-glycerol-3-phosphate cytidylyltransferase, EC 2.7.7.39
   CTP + Glycerol-3-phosphate => PPi + CDPglycerol  (cytosol)

4. sn-Glycero-3-phosphoethanolamine glycerophosphohydrolase, EC 3.1.4.2, 3.1.4.46
   H2O + Glycerophosphoethanolamine => Aminoethanol + H+ + Glycerol-3-phosphate  (cytosol)
   Genes: UCD98855.1